Unassigned in Escherichia coli KTE20
Subsystem of AGORA2 Escherichia coli KTE20, a genome-scale metabolic model of Escherichia coli KTE20, version 2.01. It holds 5 reactions and 7 genes.

1. Propanoate:CoA ligase (AMP-forming) irreversible
   ATP + proton + Propionate → Propinol adenylate + Diphosphate  (cytosol)
   Genes: WP_000078214.1 or WE7_RS09465

2. Propinol Adenylate:Coa Ligase (AMP-Forming) Ec:6.2.1.17 Ec:6.2.1.1
   Propinol adenylate + Coenzyme A ⇌ AMP + proton + Propanoyl-CoA  (cytosol)
   Genes: WP_000078214.1 or WE7_RS09465
   MetaNetX MNXR5630

3. ATP:(R)-Glycerate 3-Phosphotransferase Ec:2.7.1.31
   ATP + D-glycerate → 3-Phospho-D-glycerate + ADP + proton  (cytosol)
   Genes: WE7_RS22630 or (WP_001302086.1 or WE7_RS18985 or WE7_RS01165)
   MetaNetX MNXR2756

4. Isocitrate:NADP+ Oxidoreductase (Decarboxylating) Ec:1.1.1.42
   Isocitrate + Nicotinamide adenine dinucleotide phosphate ⇌ oxalatosuccinate(3-) + proton + Nicotinamide adenine dinucleotide phosphate - reduced  (cytosol)
   Genes: WE7_RS05035
   KEGG R01899; MetaNetX MNXR105340

5. Oxalosuccinate:NADP+ Oxidoreductase (Decarboxylating) Ec:1.1.1.42
   oxalatosuccinate(3-) + proton → 2-Oxoglutarate + Carbon dioxide  (cytosol)
   Genes: WE7_RS05035
   KEGG R00268; MetaNetX MNXR105305

Genes: WE7_RS05035, WP_000078214.1, WE7_RS09465, WE7_RS22630, WP_001302086.1, WE7_RS18985, WE7_RS01165